KDO2-Lipid A biosynthesis in Bordetella pertussis Tohama I
Subsystem of Bordetella_pertussis_Tohama_I_SEED_model (yw595/SEED), a genome-scale metabolic model of Bordetella pertussis Tohama I. It holds 13 reactions and 12 genes.

1. (R)-3-Hydroxytetradecanoly-[acyl-carrier-protein]:UDP-N-acetyl-, EC 2.3.1.129
   UDP-N-acetylglucosamine + HMA -> UDP-3-O-(beta-hydroxymyristoyl)-N-acetylglucosamine + ACP  (cytosol)
   Genes: peg.1251

2. UDP-3-O-acetylglucosamine deacetylase, EC 3.5.1.-
   H2O + UDP-3-O-(beta-hydroxymyristoyl)-N-acetylglucosamine <-> Acetate + UDP-3-O-(beta-hydroxymyristoyl)-D-glucosamine  (cytosol)
   Genes: peg.2665

3. UDP-3-O-(3-hydroxymyristoyl)glucosamine acyltransferase, EC 2.3.1.-
   UDP-3-O-(beta-hydroxymyristoyl)-D-glucosamine + HMA -> H+ + UDP-2,3-bis(3-hydroxytetradecanoyl)glucosamine + ACP  (cytosol)
   Genes: peg.1249

4. UDP-2,3-bis(3-hydroxytetradecanoyl)-beta-D-glucosamine:2,3-bis-(3-, EC 2.4.1.182
   UDP-2,3-bis(3-hydroxytetradecanoyl)glucosamine + Lipid X <-> UDP + Lipid A disaccharide  (cytosol)
   Genes: peg.1252

5. ATP:2,3,2',3'-tetrakis(3-hydroxytetradecanoyl)-D-glucosaminyl-beta-, EC 2.7.1.130
   ATP + Lipid A disaccharide <-> ADP + Lipid IV(A)  (cytosol)
   Genes: peg.2443

6. 3-deoxy-D-manno-octulosonic acid transferase, EC 2.-.-.-
   CMP-KDO + Lipid IV(A) <-> CMP + KDO-lipid IV(A)  (cytosol)
   Genes: peg.77

7. 3-deoxy-D-manno-octulosonic acid transferase, EC 2.-.-.-
   CMP-KDO + KDO-lipid IV(A) <-> CMP + kdo2-lipid iva  (cytosol)
   Genes: peg.77

8. Endotoxin Synthesis (lauroyl transferase), EC 2.3.1.-
   kdo2-lipid iva + Dodecanoyl-ACP -> Lauroyl-KDO2-lipid IV(A) + ACP  (cytosol)
   Genes: peg.2716

9. UDP-2,3-bis(3-hydroxytetradecanoyl)glucosamine diphosphatase, EC 3.6.1.-
   H2O + UDP-2,3-bis(3-hydroxytetradecanoyl)glucosamine -> UMP + Lipid X  (cytosol)
   Genes: peg.1667

10. 2-Dehydro-3-deoxy-D-octonate-8-phosphate, EC 4.1.2.16
   H2O + Phosphoenolpyruvate + D-Arabinose5-phosphate -> Phosphate + H+ + 3-Deoxy-D-manno-octulosonate8-phosphate  (cytosol)
   Genes: peg.2095

11. 3-Deoxy-D-manno-octulosonate-8-phosphate 8-phosphohydrolase, EC 3.1.3.45
   H2O + 3-Deoxy-D-manno-octulosonate8-phosphate -> Phosphate + H+ + KDO  (cytosol)
   Genes: peg.611

12. CTP:3-deoxy-D-manno-octulosonate cytidylyltransferase, EC 2.7.7.38
   CTP + KDO -> PPi + CMP-KDO  (cytosol)
   Genes: peg.2445

13. D-Arabinose-5-phosphate ketol-isomerase, EC 5.3.1.13
   D-Arabinose5-phosphate <-> D-Ribulose5-phosphate  (cytosol)
   Genes: peg.612

Genes: peg.1251, peg.2095, peg.77, peg.611, peg.2665, peg.1252, peg.1667, peg.2716, peg.2443, peg.2445, peg.612, peg.1249